output_pathwaytools_UTI89 (PaulineGHG/aucomana): UTP and CTP dephosphorylation I
Organism: an organism or community that the file does not name
5 reactions and 5 genes.

- ATP + L-glutamine + UTP + H2O → 2 H+ + ADP + phosphate + CTP + L-glutamate in the cytosol. CTP synthetase, encoded by UTI89_C3149.
- H2O + CTP → H+ + phosphate + CDP in the cytosol. HAM1-like protein, encoded by UTI89_C3343.
- H2O + UTP → H+ + phosphate + UDP in the cytosol. HAM1-like protein, encoded by UTI89_C3343.
- UMP + H2O → uridine + phosphate in the cytosol. UDP-sugar hydrolase (5'-nucleotidase), encoded by (UTI89_C4527) or (UTI89_C0508) or (UTI89_C4530).
- CMP + H2O → cytidine + phosphate in the cytosol. UDP-sugar hydrolase (5'-nucleotidase), encoded by (UTI89_C4527) or (UTI89_C0508) or (UTI89_C4530).